One subsystem of Gut microbiome atlas model msp_0537, a genome-scale metabolic model of Alistipes sp. An31A & Marseille-P5061 & UBA1813 (metagenomic species pangenome msp_0537): 4 reactions.
The model file names no subsystems; reactions are grouped by the subsystem or pathway that their identifiers have in BiGG, VMH, KEGG or MetaCyc, so a group may be only a fragment of its pathway.

reaction | equation | compartment | EC | gene rule | PMID
myo-Inositol 1-phosphate phosphahydrolase | H2O + Inositol 1-phosphate => Phosphate + H+ + L-Inositol | cytosol | 3.1.3.25 | - | -
myo-Inositol 4-phosphate phosphahydrolase | H2O + Inositol 4-phosphate => Phosphate + H+ + L-Inositol | cytosol | 3.1.3.25 | - | -
myo-Inositol-hexakisphosphate 3-phosphohydrolase | H2O + Phytate => Phosphate + H+ + Inositol 1,2,4,5,6-pentakisphosphate | cytosol | 3.1.3.8, 3.1.3.62 | - | -
ATP:1-Phosphatidyl-1D-myo-inositol 4-phosphotransferase | ATP + 1-Phosphatidyl-myo-inositol => ADP + Phosphatidylinositol 4-phosphate | cytosol | 2.7.1.67 | - | -

Subsystem: Inositol phosphate metabolism